1313.39228 (emmamglass/PATHGENN), a genome-scale metabolic model of an organism or community that the file does not name: subsystems with one or two reactions
The model file names no subsystems; reactions are grouped by the subsystem or pathway that their identifiers have in BiGG, VMH, KEGG or MetaCyc, so a group may be only a fragment of its pathway.
Gene identifiers with a prefix, such as ere:EUBREC_1168, appear to be sequence matches in KEGG and can belong to other species.

Aminoacyl-tRNA biosynthesis
- H2O + L-Glutamine + Glu-tRNA(Gln) + ATP <=> ADP + Phosphate + L-Glutamate + Gln-tRNA(Gln) + H+ in the cytosol. Glu-Trna(Gln):L-Glutamine Amido-Ligase(Adp-Forming) (EC 6.3.5.7), encoded by ere:EUBREC_1168 or ert:EUR_22340 or snv:SPNINV200_03970 or snt:SPT_0474 or era:ERE_19120 or spd:SPD_0396.
- Asn-tRNA(Asn) + ADP + Phosphate + L-Glutamate + 2 H+ <=> Asp-tRNA(Asn) + H2O + ATP + L-Glutamine in the cytosol. Asp-tRNA(Asn):L-glutamine amido-ligase (ADP-forming) (EC 6.3.5.6), encoded by ere:EUBREC_1168 or ert:EUR_22340 or snv:SPNINV200_03970 or snt:SPT_0474 or era:ERE_19120 or spd:SPD_0396.

base-degraded thiamine salvage
- NH3 + Toxopyrimidine => (4-amino-2-methylpyrimidin-5-yl)methanaminium + H2O + H+ in the cytosol. 4-amino-5-aminomethyl-2-methylpyrimidine aminohydrolase (EC 3.5.99.2), encoded by spd:SPD_0622 or spd:SPD_0628.

S-methyl-5'-thioadenosine degradation III
- 5-Methylthioadenosine + H2O + H+ <=> 5'-Deoxy-5'-methylthioinosine + NH3 in the cytosol. S-Methyl-5'-Thioadenosine Amidohydrolase (EC 3.5.4.31), encoded by sjj:SPJ_1256 or spx:SPG_1296 or spw:SPCG_1345 or spng:HMPREF1038_01343 or spp:SPP_1375.

Fatty Acid Degradation
- 1-Alcohol + NAD <=> RCHO + NADH + H+ in the cytosol. primary_alcohol:NAD+ oxidoreductase (EC 1.1.1.1, 1.1.1.71), encoded by snx:SPNOXC19020 or spn:SP_1855 or std:SPPN_10495 or spd:SPD_1834 or spn:SP_0285.
- Crotonyl-CoA + H2O <=> (S)-3-Hydroxybutyryl-CoA in the cytosol. Probable Enoyl-Coa Hydratase/Isomerase (EC 4.2.1.-, 4.2.1.17, 4.2.1.55), encoded by dex:HWD60_13890.

Tyrosine metabolism
- 3,4-Dihydroxymandelaldehyde + NADH + H+ <=> 3,4-Dihydroxyphenylethyleneglycol + NAD in the cytosol. 3,4-Dihydroxyphenylglycolaldehyde Reductase (EC 1.1.1.1), encoded by snx:SPNOXC19020 or spn:SP_1855 or std:SPPN_10495 or spd:SPD_1834 or spn:SP_0285.
- 2 p-hydroxyphenylpyruvate + O2 => 2 4-Hydroxyphenylacetate + 2 CO2 in the cytosol. 4-Hydroxyphenylpyruvate:oxygen oxidoreductase (decarboxylating) (EC 1.2.3.13), no gene assigned.

Biosynthesis of ansamycins
- ribose-5-phosphate + Aminofructose 6-phosphate <=> Iminoerythrose 4-phosphate + Sedoheptulose7-phosphate in the cytosol. 1-deoxy-1-imino-D-erythrose 4-phosphate synthase (EC 2.2.1.1), encoded by sne:SPN23F21600 or apv:Apar_0129 or snv:SPNINV200_18440 or spx:SPG_2064 or snb:SP670_1700.

Carbon fixation in photosynthetic organisms
- D-fructose-6-phosphate + Glyceraldehyde3-phosphate <=> D-Erythrose4-phosphate + D-Xylulose5-phosphate in the cytosol. Transketolase, Putative (EC 2.2.1.1), encoded by sne:SPN23F21600 or apv:Apar_0129 or snv:SPNINV200_18440 or spx:SPG_2064 or snb:SP670_1700.
- Glycerone-phosphate + D-Erythrose4-phosphate <=> Sedoheptulose 1,7-bisphosphate in the cytosol. Sedoheptulose 1,7-Bisphosphate D-Glyceraldehyde-3-Phosphate-Lyase (EC 4.1.2.-, 4.1.2.13), encoded by spn:SP_0605.

trehalose degradation I (low osmolarity)
- H2O + Trehalose 6-phosphate <=> beta-D-Glucose + beta-D-Glucose 6-phosphate in the cytosol. R06113 (EC 3.2.1.122, 3.2.1.93), encoded by snx:SPNOXC16540.

Styrene degradation
- 3-Vinylcatechol + O2 => 2-Hydroxy-6-oxoocta-2,4,7-trienoate + H+ in the cytosol. rxn03704 (EC 1.13.11.2), encoded by sne:SPN23F00820.
- Acrylamide + H2O => Acrylate + NH3 in the cytosol. Acrylamidase (EC 3.5.1.4), encoded by vei:Veis_0353 or fbt:D770_25305 or lagg:B0E33_10030.

Fluorobenzoate degradation
- 5-Fluoromuconolactone + H2O <=> F- + 2 H+ + Maleylacetate in the cytosol. 5-fluoromuconolactone lactonohydrolase (EC 3.1.1.45), encoded by llu:AKJ09_01258.
- 4-Fluoromuconolactone + H2O <=> 2 H+ + F- + Maleylacetate in the cytosol. 4-fluoromuconolactone lactonohydrolase (EC 3.1.1.45), encoded by llu:AKJ09_01258.

Toluene degradation
- 2-Chloro-5-methyl-cis-dienelactone + H2O <=> 2-Chloro-5-methylmaleylacetate + H+ in the cytosol. Dienelactone Hydrolase (EC 3.1.1.45), encoded by llu:AKJ09_01258.
- 3-Chloro-2-methylmaleylacetate + H+ => 3-Chloro-2-methyldienelactone + H2O in the cytosol. Dienelactone Hydrolase (EC 3.1.1.45), encoded by llu:AKJ09_01258.

Taurine and hypotaurine metabolism
- ATP + Acetate <=> ADP + Acetylphosphate in the cytosol. Acetate Kinase (Ec:2.7.2.1) (EC 2.7.2.15), encoded by achr:C2U31_11105 or sni:INV104_17610.
- Phosphate + Acetyl-CoA <=> CoA + Acetylphosphate in the cytosol. Acetyl-Coa:Phosphate Acetyltransferase (EC 2.3.1.8), encoded by fop:FNB79_15840 or spn:SP_1100.

Ascorbate and aldarate metabolism
- L-Ascorbate + Protein N-pros-phosphohistidine <=> L-Ascorbate 6-phosphate + Protein histidine in the cytosol. rxn07486 (EC 2.7.1.69), encoded by pih:UB51_09680 or spn:SP_2130 or snp:SPAP_2064 or sub:SUB1761 or adc:FOC79_05775 or spx:SPG_1950 or spn:SP_2037 or spd:SPD_1959.
- H2O + L-Ascorbate 6-phosphate <=> 3-keto-L-gulonate-6-phosphate in the cytosol. L-ascorbate 6-phosphate lactonase (EC 3.1.1.-), encoded by spn:SP_2031.

Glycosphingolipid biosynthesis - ganglio series
- GM2 + H2O <=> N-Acetyl-beta-D-galactosamine + GM3 in the cytosol. N-Acetyl-D-galactosaminyl-(N-acetylneuraminyl)-D-galactosyl-D- glucosylceramide N-acetylhexosaminohydrolase (EC 3.2.1.52), encoded by spx:SPG_0062 or spd:SPD_1969 or sor:SOR_1642 or fbe:FF125_09250.

Arachidonic acid metabolism
- 15(S)-HPETE + 2 GSH => Oxidized glutathione + 15(S)-HETE + H2O in the cytosol. Glutathione: 15-HPETE oxidoreductase (EC 1.11.1.9), encoded by cjt:EG359_03770 or hyz:AXW84_14840 or spd:SPD_0286.
- 5(S)-HPETE + 2 GSH => 5-HETE + H2O + Oxidized glutathione in the cytosol. Glutathione: 5-HPETE oxidoreductase (EC 1.11.1.9), encoded by cjt:EG359_03770 or hyz:AXW84_14840 or spd:SPD_0286.

superpathway of seleno-compound metabolism
- Selenide + O-Acetyl-L-serine <=> Selenocysteine + Acetate in the cytosol. O3-Acetyl-L-serine acetate-lyase (adding hydrogen sulfide) (EC 2.5.1.47), encoded by snb:SP670_2357.

Cyanoamino acid metabolism
- H2O + (R)-Prunasin <=> Mandelonitrile + ALPHA-D-GLUCOSE in the cytosol. (R)-Prunasin beta-D-glucohydrolase (EC 3.2.1.118), encoded by spd:SPD_1830 or noa:BKM31_32915.
- (R)-Prunasin + ALPHA-D-GLUCOSE <=> (R)-Amygdalin + H2O in the cytosol. amygdalin beta-glucosidase (EC 3.2.1.117), encoded by spd:SPD_1830 or noa:BKM31_32915.

Phenylpropanoid biosynthesis
- beta-D-Glucosyl-2-coumarinate + H2O <=> 2-Coumarinate + beta-D-Glucose in the cytosol. Beta-D-Glucosyl-2-Coumarinate Glucohydrolase (EC 3.2.1.21), encoded by spd:SPD_1830 or noa:BKM31_32915.
- 5-Hydroxyferuloyl-CoA + S-Adenosyl-L-methionine <=> Sinapoyl-CoA + S-Adenosyl-homocysteine + H+ in the cytosol. S-Adenosyl-L-Methionine:Caffeoyl-Coa 3-O-Methyltransferase (EC 2.1.1.104), encoded by cbae:COR50_09245.

Lipopolysaccharide biosynthesis
- KDO + CTP => CMP-KDO + PPi + H+ in the cytosol. CTP:3-deoxy-D-manno-octulosonate cytidylyltransferase (EC 2.7.7.38), encoded by lyj:FKV23_08795.
- UDP-2,3-bis(3-hydroxytetradecanoyl)glucosamine + Lipid X <=> Lipid A disaccharide + UDP in the cytosol. Udp-2,3-Bis(3-Hydroxytetradecanoyl)Glucosamine:2,3-Bis-(3-Hydroxytetradecanoyl)-Alpha-D-Glucosaminyl-1-Phosphate 2,3-Bis(3-Hydroxytetradecanoyl)-Glucosaminyltransferase (EC 2.4.1.182), encoded by bacc:BRDCF_p905.

Biosynthesis of vancomycin group antibiotics
- (S)-4-Hydroxymandelate + FMN <=> 4-Hydroxybenzoylformate + FMNH2 in the cytosol. rxn04482, encoded by mrm:A7982_09601.

Steroid hormone biosynthesis
- Estrone 3-sulfate + H2O => Estrone + Sulfate + H+ in the cytosol. Estrone 3-sulfate sulfohydrolase (EC 3.1.6.1, 3.1.6.2), encoded by sni:INV104_15470 or vir:X953_15095.

Penicillin and cephalosporin biosynthesis
- Cephalosporin C + H2O <=> Deacetylcephalosporin C + Acetate + H+ in the cytosol. Cephalosporin-C acetylhdrolase (EC 3.1.1.41), encoded by snx:SPNOXC14900.

Retinol metabolism
- Retinol + NAD <=> Retinal + NADH + H+ in the cytosol. Retinol Dehydrogenase (EC 1.1.1.1, 1.1.1.105), encoded by spn:SP_1855 or std:SPPN_10495 or spn:SP_0285 or anp:FK178_02555.

Lipoic acid metabolism
- (R)-Lipoic acid + ATP => PPi + Lipoyl-AMP in the cytosol. ATP:lipoate adenylyltransferase (EC 2.7.7.63), encoded by spx:SPG_1061.
- Lipoyl-AMP + Apoprotein <=> Protein N6-(lipoyl)lysine + AMP + 2 H+ in the cytosol. rxn07585 (EC 2.7.7.63), encoded by spx:SPG_1061.

glycerol degradation V
- Phosphoenolpyruvate + Glycerone => Pyruvate + Glycerone-phosphate in the cytosol. Phosphoenolpyruvate:glycerone phosphotransferase (EC 2.7.1.121), encoded by mpro:BJP34_00205 or spx:SPG_1072 or alf:CFBP5473_16445 or parr:EOJ32_14045 or cai:Caci_1098.

pyruvate fermentation to acetate and lactate I
- NAD + CoA + Pyruvate <=> NADH + CO2 + Acetyl-CoA in the cytosol. Pyruvate Dehydrogenase (EC 1.2.1.-, 1.2.1.M10, 1.2.4.1), encoded by sne:SPN23F10660 or spp:SPP_1204 or spn:SP_1163 or spn:SP_1164.

Synthesis and degradation of ketone bodies
- Acetoacetyl-CoA + H2O + Acetyl-CoA => HMG-CoA + CoA + H+ in the cytosol. Hydroxymethylglutaryl Coa Synthase, Mitochondrial (EC 2.3.3.10, 4.1.3.5), encoded by sni:INV104_14720.

superpathway of cytosolic glycolysis (plants), pyruvate dehydrogenase and TCA cycle
- NAD + CoA + 2-Oxoglutarate <=> Succinyl-CoA + NADH + CO2 in the cytosol. 2-Oxoglutarate dehydrogenase complex (EC 1.2.1.M9, 1.2.4.2, 1.8.1.4), encoded by spp:SPP_1204.

Polyketide sugar unit biosynthesis
- dTDP-3-amino-3,4,6-trideoxy-alpha-D-glucose + 2 S-Adenosyl-L-methionine => dTDP-alpha-D-desosamine + 2 S-Adenosyl-homocysteine + 2 H+ in the cytosol. S-Adenosyl-L-Methionine:Dtdp-3-Amino-3,4,6-Trideoxy-Alpha-D-Glucopyranose 3-N,N-Dimethyltransferase (EC 2.1.1.234), encoded by sen:SACE_0718.

Butanoate metabolism
- H+ + (2S)-2-hydroxy-2-methyl-3-oxobutanoate => (-)-acetoin + CO2 in the cytosol. (S)-2-Hydroxy-2-Methyl-3-Oxobutanoate Carboxy-Lyase (EC 4.1.1.5), encoded by snu:SPNA45_00812.
- Butanal + NAD + CoA <=> Butyryl-CoA + NADH + H+ in the cytosol. butanal dehydrogenase (EC 1.2.1.10, 1.2.1.57, 1.2.1.87), encoded by spd:SPD_1834.

lactose degradation II
- 3-Ketolactose + H2O <=> 3-Keto-beta-D-galactose + beta-D-Glucose in the cytosol. 3-Ketolactose Hydrolase (EC 3.2.1.23), encoded by snb:SP670_0704 or tep:TepRe1_0750 or stv:V470_03170.

molybdenum cofactor biosynthesis
- Molybdate + 5'-O-{[({[(5aR,8R,9aR)-2-amino-4-oxo-6-sulfanyl-7-sulfido-3,5,5a,8,9a,10-hexahydro-4H-pyrano[3,2-g]pteridin-8-yl]methoxy}phosphinato)oxy]phosphinato}adenosine + H+ <=> Mo-molybdopterin + H2O + AMP in the cytosol. Adenylyl-Molybdopterin:Molybdate Molybdate Transferase (Amp-Forming) (EC 2.10.1.1), encoded by aai:AARI_04680 or iva:Isova_2221.

cyanate degradation
- H+ + H2CO3 <=> H2O + CO2 in the cytosol. Carbonic acid hydro-lyase (EC 4.2.1.1), encoded by spn:SP_0024.

Biotin metabolism
- BIOT + ATP => Biotinyl-5-AMP + PPi in the cytosol. Biotin:CoA ligase (AMP-forming) (EC 6.2.1.11, 6.3.4.10, 6.3.4.11), encoded by spx:SPG_1787 or wci:WS105_0555.
- Apo-[carboxylase] + Biotinyl-5-AMP <=> AMP + 2 H+ + Holo-[carboxylase] in the cytosol. Biotinyl-5'-AMP:apo-[carboxylase] ligase (AMP-forming) (EC 6.3.4.10, 6.3.4.11, 6.3.4.15), encoded by spx:SPG_1787 or wci:WS105_0555.

Biosynthesis of unsaturated fatty acids
- 3-Oxostearoyl-CoA + NADPH + H+ <=> 3-Hydroxystearoyl-CoA + NADP in the cytosol. rxn07573 (EC 1.1.1.-), encoded by spx:SPG_0723 or spd:SPD_0384.

N-Glycan biosynthesis
- GDP-mannose + Dolichyl phosphate + H+ <=> Dolichyl phosphate D-mannose + GDP in the cytosol. GDPmannose:dolichyl-phosphate O-beta-D-mannosyltransferase (EC 2.4.1.83), encoded by mag:amb1082.

beta-Alanine metabolism
- 3-Hydroxypropanoyl-CoA <=> Acrylyl-CoA + H2O in the cytosol. 3-Hydroxypropionyl-CoA hydro-lyase (EC 4.2.1.116, 4.2.1.17), encoded by dex:HWD60_13890.

unsaturated, even numbered fatty acid beta-oxidation
- 3-Hydroxybutanoyl-CoA <=> H2O + Crotonyl-CoA in the cytosol. Atech2 (EC 4.2.1.119, 4.2.1.17, 4.2.1.55), encoded by dex:HWD60_13890.

capsaicin biosynthesis
- Isobutyryl-CoA + 3 H2O + H+ + 2 Malonyl-acyl-carrierprotein- <=> (E)-8-methyl-6-nonenoate + 4 O2 + CoA + 2 ACP in the cytosol. RXN-8926, no gene assigned.
- 9 NADPH + 8 H+ + Isobutyryl-CoA + 2 Malonyl-acyl-carrierprotein- <=> 5 H2O + 9 NADP + CoA + 2 ACP + (E)-8-methyl-6-nonenoate in the cytosol. rxn41088_c, no gene assigned.

enterobacterial common antigen biosynthesis
- UDP-N-acetylglucosamine + Undecaprenylphosphate <=> Undecaprenyl diphospho N-acetyl-glucosamine + UMP in the cytosol. Udp-N-Acetyl-D-Glucosamine:Undecaprenyl-Phosphate N-Acetyl-D-Glucosamine Phosphotransferase (EC 2.7.8.33), no gene assigned.

iron reduction and absorption
- 2 Fe2+ [extracellular] <=> 2 Fe2+ [cytosol]. RXN-9458.ce, no gene assigned.

assimilatory sulfate reduction II
- 6 Oxidized-ferredoxins + 3 H2O + H2S <=> 6 Reduced-ferredoxins + 6 H+ + Sulfite in the cytosol. SULFITE-REDUCTASE-FERREDOXIN-RXN (EC 1.8.7.1), no gene assigned.

L-methionine biosynthesis IV (archaea)
- 3 H+ + H2S + L-Aspartate4-semialdehyde + 2 Reduced-ferredoxins <=> H2O + Homocysteine + 2 Oxidized-ferredoxins in the cytosol. rxn41427_c (EC 2.8.1.m), no gene assigned.

L-lysine biosynthesis I
- Pyruvate + L-Aspartate4-semialdehyde => Dihydrodipicolinate + 2 H2O + H+ in the cytosol. L-Aspartate-4-Semialdehyde Hydro-Lyase (Adding Pyruvate And Cyclizing) (EC 4.2.1.52), no gene assigned.

Bisphenol degradation
- H2O + 4-Hydroxyphenylacetate <=> Acetate + Quinol in the cytosol. aryl-ester hydrolase (EC 3.1.1.-, 3.1.1.2), no gene assigned.

archaetidylserine and archaetidylethanolamine biosynthesis
- (2S)-2,3-bis{[(3R,7R,11R)-3,7,11,15-tetramethylhexadecyl]oxy}propyl phosphate + 16 Oxidized-ferredoxins <=> 2,3-Bis-O-(geranylgeranyl)glycerol 1-phosphate + 16 H+ + 16 Reduced-ferredoxins in the cytosol. rxn45744_c, no gene assigned.
- 8 NAD(P)+ + (2S)-2,3-bis{[(3R,7R,11R)-3,7,11,15-tetramethylhexadecyl]oxy}propyl phosphate <=> 8 H+ + 2,3-Bis-O-(geranylgeranyl)glycerol 1-phosphate + 8 NADH-P-OR-NOP in the cytosol. rxn46348_c (EC 1.3.1.101), no gene assigned.

nitrate reduction I (denitrification)
- Nitrite [extracellular] + Nitrate [extracellular] <=> Nitrite [cytosol] + Nitrate [cytosol]. Trans-Rxn0-239.Cp, no gene assigned.

rubber biosynthesis
- Isopentenyldiphosphate + Farnesyldiphosphate => trans,trans,cis-Geranylgeranyl diphosphate + PPi + H+ in the cytosol. Farnesyl Diphosphate:Isopentenyl Diphosphate Farnesyl Cistransferase (EC 2.5.1.-), no gene assigned.

4-aminophenol degradation
- H2O + H+ + p-Aminophenol <=> NH3 + Quinol in the cytosol. benzene-1,4-diol synthase (EC 3.5.4.-), no gene assigned.

poly(ribitol phosphate) wall teichoic acid biosynthesis I (B. subtilis)
- Undecaprenyl diphospho N-acetyl-glucosamine + UDP-N-acetyl-D-mannosamine <=> N-Acetyl-beta-D-mannosaminyl-1,4-N-acetyl-D- glucosaminyldiphosphoundecaprenol + UDP in the cytosol. Udp-N-Acetyl-D-Mannosamine:N-Acetyl-Beta-D-Glucosaminyldiphosphoundecaprenol Beta-1,4-N-Acetylmannosaminyltransferase (EC 2.4.1.187), no gene assigned.

nitrite-dependent anaerobic methane oxidation
- 2 NO <=> N2 + O2 in the cytosol. R09996, no gene assigned.

hydrogen production I
- NAD + 2 H2 + 2 Oxidized-ferredoxins <=> NADH + 3 H+ + 2 Reduced-ferredoxins in the cytosol. bifurcating [FeFe] hydrogenase (EC 1.12.1.4), no gene assigned.